ModelinRefCondition_4ahmmp (SystemsBioinformatics/cbmpy): Cell Envelope Biosynthesis
Organism: an organism or community that the file does not name
70 reactions.
The model file names no subsystems; reactions are grouped by the subsystem or pathway that their identifiers have in BiGG, VMH, KEGG or MetaCyc, so a group may be only a fragment of its pathway.

1. glutamine-fructose-6-phosphate transaminase, EC 2.6.1.16
   L-Glutamine + D-Fructose 6-phosphate → L-Glutamate + D-Glucosamine 6-phosphate  (cytosol)

2. phosphoglucosamine mutase, EC 5.4.2.10
   D-Glucosamine 1-phosphate ⇌ D-Glucosamine 6-phosphate  (cytosol)

3. glutamate racemase, EC 5.1.1.3
   D-Glutamate ⇌ L-Glutamate  (cytosol)

4. 3-oxoacyl-[acyl-carrier-protein] reductase (n-C4_0), EC 1.1.1.100
   H+ + NADPH + Acetoacetyl-ACP ⇌ (3R)-3-Hydroxyacyl-[acyl-carrier protein] + NADP+  (cytosol)

5. 3-hydroxyacyl-[acyl-carrier-protein] dehydratase (n-C4_0), EC 4.2.1.58
   (3R)-3-Hydroxyacyl-[acyl-carrier protein] → H2O + But-2-enoyl-[acyl-carrier protein]  (cytosol)

6. enoyl-[acyl-carrier-protein] reductase (NADPH) (n-C4_0), EC 2.3.1.86
   H+ + But-2-enoyl-[acyl-carrier protein] + NADPH → NADP+ + Butyryl-ACP (n-C4_0ACP)  (cytosol)

7. 3-oxoacyl-[acyl-carrier-protein] synthase (n-C6_0), EC 2.3.1.86
   H+ + Malonyl-[acyl-carrier protein] + Butyryl-ACP (n-C4_0ACP) → CO2 + 3-Oxohexanoyl-[acyl-carrier protein] + acyl carrier protein  (cytosol)

8. 3-oxoacyl-[acyl-carrier-protein] reductase (n-C6_0), EC 1.1.1.100, 2.3.1.-, 2.3.1.85
   H+ + NADPH + 3-Oxohexanoyl-[acyl-carrier protein] ⇌ (R)-3-Hydroxyhexanoyl-[acyl-carrier protein] + NADP+  (cytosol)

9. 3-hydroxyacyl-[acyl-carrier-protein] dehydratase (n-C6_0), EC 2.3.1.-, 2.3.1.85, 2.3.1.86
   (R)-3-Hydroxyhexanoyl-[acyl-carrier protein] → H2O + trans-Hex-2-enoyl-[acyl-carrier protein]  (cytosol)

10. enoyl-[acyl-carrier-protein] reductase (NADPH) (n-C6_0), EC 2.3.1.86
   H+ + trans-Hex-2-enoyl-[acyl-carrier protein] + NADPH → NADP+ + Hexanoyl-ACP (n-C6_0ACP)  (cytosol)

11. 3-oxoacyl-[acyl-carrier-protein] synthase (n-C8_0), EC 2.3.1.86
   H+ + Malonyl-[acyl-carrier protein] + Hexanoyl-ACP (n-C6_0ACP) → CO2 + 3-Oxooctanoyl-[acyl-carrier protein] + acyl carrier protein  (cytosol)

12. 3-oxoacyl-[acyl-carrier-protein] reductase (n-C8_0), EC 1.1.1.100, 2.3.1.-, 2.3.1.85
   H+ + NADPH + 3-Oxooctanoyl-[acyl-carrier protein] ⇌ (R)-3-Hydroxyoctanoyl-[acyl-carrier protein] + NADP+  (cytosol)

13. 3-hydroxyacyl-[acyl-carrier-protein] dehydratase (n-C8_0), EC 2.3.1.-, 2.3.1.85, 2.3.1.86
   (R)-3-Hydroxyoctanoyl-[acyl-carrier protein] → H2O + trans-Oct-2-enoyl-[acyl-carrier protein]  (cytosol)

14. enoyl-[acyl-carrier-protein] reductase (NADPH) (n-C8_0), EC 2.3.1.86
   H+ + trans-Oct-2-enoyl-[acyl-carrier protein] + NADPH → NADP+ + Octanoyl-ACP (n-C8_0ACP)  (cytosol)

15. 3-oxoacyl-[acyl-carrier-protein] synthase (n-C10_0), EC 2.3.1.86
   H+ + Malonyl-[acyl-carrier protein] + Octanoyl-ACP (n-C8_0ACP) → CO2 + 3-Oxodecanoyl-[acyl-carrier protein] + acyl carrier protein  (cytosol)

16. 3-oxoacyl-[acyl-carrier-protein] reductase (n-C10_0), EC 1.1.1.100, 2.3.1.-, 2.3.1.85
   H+ + 3-Oxodecanoyl-[acyl-carrier protein] + NADPH ⇌ (R)-3-Hydroxydecanoyl-[acyl-carrier protein] + NADP+  (cytosol)

17. 3-hydroxyacyl-[acyl-carrier-protein] dehydratase (n-C10_0), EC 2.3.1.-, 2.3.1.85, 2.3.1.86
   (R)-3-Hydroxydecanoyl-[acyl-carrier protein] → H2O + trans-Dec-2-enoyl-[acyl-carrier protein]  (cytosol)

18. enoyl-[acyl-carrier-protein] reductase (NADPH) (n-C10_0), EC 2.3.1.86
   H+ + trans-Dec-2-enoyl-[acyl-carrier protein] + NADPH → NADP+ + Decanoyl-ACP (n-C10_0ACP)  (cytosol)

19. 3-oxoacyl-[acyl-carrier-protein] synthase (n-C12_0), EC 2.3.1.86
   H+ + Malonyl-[acyl-carrier protein] + Decanoyl-ACP (n-C10_0ACP) → CO2 + 3-Oxododecanoyl-[acyl-carrier protein] + acyl carrier protein  (cytosol)

20. 3-oxoacyl-[acyl-carrier-protein] reductase (n-C12_0), EC 1.1.1.100, 2.3.1.-, 2.3.1.85
   H+ + NADPH + 3-Oxododecanoyl-[acyl-carrier protein] ⇌ (R)-3-Hydroxydodecanoyl-[acyl-carrier protein] + NADP+  (cytosol)

21. 3-hydroxyacyl-[acyl-carrier-protein] dehydratase (n-C12_0), EC 2.3.1.-, 2.3.1.85, 2.3.1.86
   (R)-3-Hydroxydodecanoyl-[acyl-carrier protein] → H2O + trans-Dodec-2-enoyl-[acyl-carrier protein]  (cytosol)

22. enoyl-[acyl-carrier-protein] reductase (NADPH) (n-C12_0), EC 2.3.1.86
   H+ + trans-Dodec-2-enoyl-[acyl-carrier protein] + NADPH → NADP+ + Dodecanoyl-ACP (n-C12_0ACP)  (cytosol)

23. 3-oxoacyl-[acyl-carrier-protein] synthase (n-C14_0), EC 2.3.1.86
   H+ + Malonyl-[acyl-carrier protein] + Dodecanoyl-ACP (n-C12_0ACP) → CO2 + 3-Oxotetradecanoyl-[acyl-carrier protein] + acyl carrier protein  (cytosol)

24. 3-oxoacyl-[acyl-carrier-protein] reductase (n-C14_0), EC 1.1.1.100, 2.3.1.-, 2.3.1.85
   H+ + NADPH + 3-Oxotetradecanoyl-[acyl-carrier protein] → (R)-3-Hydroxytetradecanoyl-[acyl-carrier protein] + NADP+  (cytosol)

25. 3-hydroxyacyl-[acyl-carrier-protein] dehydratase (n-C14_0), EC 2.3.1.-, 2.3.1.85, 2.3.1.86
   (R)-3-Hydroxytetradecanoyl-[acyl-carrier protein] → H2O + trans-Tetradec-2-enoyl-[acyl-carrier protein]  (cytosol)

26. enoyl-[acyl-carrier-protein] reductase (NADPH) (n-C14_0), EC 2.3.1.86
   H+ + trans-Tetradec-2-enoyl-[acyl-carrier protein] + NADPH → NADP+ + Myristoyl-ACP (n-C14_0ACP)  (cytosol)

27. 3-oxoacyl-[acyl-carrier-protein] synthase (n-C16_0), EC 2.3.1.86
   H+ + Malonyl-[acyl-carrier protein] + Myristoyl-ACP (n-C14_0ACP) → CO2 + 3-Oxohexadecanoyl-[acyl-carrier protein] + acyl carrier protein  (cytosol)

28. 3-oxoacyl-[acyl-carrier-protein] reductase (n-C16_0), EC 1.1.1.100, 2.3.1.-, 2.3.1.85
   H+ + NADPH + 3-Oxohexadecanoyl-[acyl-carrier protein] ⇌ R-3-hydroxypalmitoyl-[acyl-carrier protein] + NADP+  (cytosol)

29. 3-hydroxyacyl-[acyl-carrier-protein] dehydratase (n-C16_0), EC 2.3.1.-, 2.3.1.85, 2.3.1.86
   R-3-hydroxypalmitoyl-[acyl-carrier protein] → H2O + trans-Hexadec-2-enoyl-[acyl-carrier protein]  (cytosol)

30. enoyl-[acyl-carrier-protein] reductase (NADPH) (n-C16_0), EC 1.3.1.10
   H+ + trans-Hexadec-2-enoyl-[acyl-carrier protein] + NADPH → NADP+ + Palmitoyl-ACP (n-C16_0ACP)  (cytosol)

31. 3-oxoacyl-[acyl-carrier-protein] synthase (n-C18_0), EC 2.3.1.41
   H+ + Malonyl-[acyl-carrier protein] + Palmitoyl-ACP (n-C16_0ACP) → CO2 + 3-Oxooctadecanoyl-[acyl-carrier protein] + acyl carrier protein  (cytosol)

32. 3-oxoacyl-[acyl-carrier-protein] reductase (n-C18_0), EC 1.1.1.100
   H+ + NADPH + 3-Oxooctadecanoyl-[acyl-carrier protein] → (R)-3-Hydroxyoctadecanoyl-[acyl-carrier protein] + NADP+  (cytosol)

33. 3-hydroxyacyl-[acyl-carrier-protein] dehydratase (n-C18_0), EC 2.3.1.-, 4.2.1.-, 4.2.1.61
   (R)-3-Hydroxyoctadecanoyl-[acyl-carrier protein] → H2O + trans-octadec-2-enoyl-[acyl-carrier protein]  (cytosol)

34. enoyl-[acyl-carrier-protein] reductase (NADPH) (n-C18_0), EC 1.3.1.10
   H+ + trans-octadec-2-enoyl-[acyl-carrier protein] + NADPH → NADP+ + Octadecanoyl-ACP (n-C18_0ACP)  (cytosol)

35. trans-2-decenoyl-ACP isomerase
   trans-Dec-2-enoyl-[acyl-carrier protein] ⇌ cis-dec-3-enoyl-[acyl-carrier protein] (n-C10_1)  (cytosol)

36. 3-oxoacyl-[acyl-carrier-protein] synthase (n-C12_1), EC 2.3.1.41
   H+ + Malonyl-[acyl-carrier protein] + cis-dec-3-enoyl-[acyl-carrier protein] (n-C10_1) → CO2 + 3-oxo-cis-dodec-5-enoyl-[acyl-carrier protein] + acyl carrier protein  (cytosol)

37. 3-oxoacyl-[acyl-carrier-protein] reductase (n-C12_1), EC 1.1.1.100
   H+ + NADPH + 3-oxo-cis-dodec-5-enoyl-[acyl-carrier protein] → (R)-3-hydroxy-cis-dodec-5-enoyl-[acyl-carrier protein] + NADP+  (cytosol)

38. 3-hydroxyacyl-[acyl-carrier-protein] dehydratase (n-C12_1), EC 4.2.1.61
   (R)-3-hydroxy-cis-dodec-5-enoyl-[acyl-carrier protein] → H2O + trans-3-cis-5-dodecenoyl-[acyl-carrier protein]  (cytosol)

39. enoyl-[acyl-carrier-protein] reductase (NADPH) (n-C12_1), EC 1.3.1.10
   H+ + trans-3-cis-5-dodecenoyl-[acyl-carrier protein] + NADPH → NADP+ + cis-dodec-5-enoyl-[acyl-carrier protein] (n-C12_1)  (cytosol)

40. 3-oxoacyl-[acyl-carrier-protein] synthase (n-C14_1), EC 2.3.1.41
   H+ + Malonyl-[acyl-carrier protein] + cis-dodec-5-enoyl-[acyl-carrier protein] (n-C12_1) → CO2 + 3-oxo-cis-myristol-7-eoyl-[acyl-carrier protein] + acyl carrier protein  (cytosol)

41. 3-oxoacyl-[acyl-carrier-protein] reductase (n-C14_1), EC 1.1.1.100
   H+ + NADPH + 3-oxo-cis-myristol-7-eoyl-[acyl-carrier protein] → (R)-3-hydroxy-cis-myristol-7-eoyl-[acyl-carrier protein] + NADP+  (cytosol)

42. 3-hydroxyacyl-[acyl-carrier-protein] dehydratase (n-C14_1), EC 4.2.1.61
   (R)-3-hydroxy-cis-myristol-7-eoyl-[acyl-carrier protein] → H2O + trans-3-cis-7-myristoleoyl-[acyl-carrier protein]  (cytosol)

43. enoyl-[acyl-carrier-protein] reductase (NADPH) (n-C14_1), EC 1.3.1.10
   H+ + trans-3-cis-7-myristoleoyl-[acyl-carrier protein] + NADPH → NADP+ + cis-tetradec-7-enoyl-[acyl-carrier protein] (n-C14_1)  (cytosol)

44. 3-oxoacyl-[acyl-carrier-protein] synthase (n-C16_1), EC 2.3.1.41
   H+ + Malonyl-[acyl-carrier protein] + cis-tetradec-7-enoyl-[acyl-carrier protein] (n-C14_1) → CO2 + 3-oxo-cis-palm-9-eoyl-[acyl-carrier protein] + acyl carrier protein  (cytosol)

45. 3-oxoacyl-[acyl-carrier-protein] reductase (n-C16_1), EC 1.1.1.100
   H+ + NADPH + 3-oxo-cis-palm-9-eoyl-[acyl-carrier protein] → (R)-3-hydroxy-cis-palm-9-eoyl-[acyl-carrier protein] + NADP+  (cytosol)

46. 3-hydroxyacyl-[acyl-carrier-protein] dehydratase (n-C16_1), EC 4.2.1.61
   (R)-3-hydroxy-cis-palm-9-eoyl-[acyl-carrier protein] → H2O + trans-3-cis-9-palmitoleoyl-[acyl-carrier protein]  (cytosol)

47. enoyl-[acyl-carrier-protein] reductase (NADPH) (n-C16_1), EC 1.3.1.10
   H+ + trans-3-cis-9-palmitoleoyl-[acyl-carrier protein] + NADPH → NADP+ + cis-hexadec-9-enoyl-[acyl-carrier protein] (n-C16_1)  (cytosol)

48. 3-oxoacyl-[acyl-carrier-protein] synthase (n-C18_1), EC 2.3.1.179
   H+ + Malonyl-[acyl-carrier protein] + cis-hexadec-9-enoyl-[acyl-carrier protein] (n-C16_1) → CO2 + 3-oxo-cis-vacc-11-enoyl-[acyl-carrier protein] + acyl carrier protein  (cytosol)

49. 3-oxoacyl-[acyl-carrier-protein] reductase (n-C18_1), EC 1.1.1.100
   H+ + NADPH + 3-oxo-cis-vacc-11-enoyl-[acyl-carrier protein] → (R)-3-hydroxy-cis-vacc-11-enoyl-[acyl-carrier protein] + NADP+  (cytosol)

50. 3-hydroxyacyl-[acyl-carrier-protein] dehydratase (n-C18_1), EC 4.2.1.61
   (R)-3-hydroxy-cis-vacc-11-enoyl-[acyl-carrier protein] → H2O + trans-3-cis-11-vacceoyl-[acyl-carrier protein]  (cytosol)

51. enoyl-[acyl-carrier-protein] reductase (NADPH) (n-C18_1), EC 1.3.1.10
   H+ + trans-3-cis-11-vacceoyl-[acyl-carrier protein] + NADPH → NADP+ + cis-octadec-11-enoyl-[acyl-carrier protein] (n-C18_1)  (cytosol)

52. D-alanine-D-alanine ligase (reversible), EC 6.3.2.4
   ATP + 2 D-Alanine ⇌ ADP + H+ + Phosphate + D-Alanyl-D-alanine  (cytosol)

53. UDP-N-acetylmuramoyl-L-alanyl-D-glutamyl-meso-2,6-diaminopimeloyl-D-alanyl-D-alanine synthetase, EC 6.3.2.10
   ATP + D-Alanyl-D-alanine + UDP-N-acetylmuramoyl-L-alanyl-D-gamma-glutamyl-meso-2,6-diaminopimelate → ADP + H+ + Phosphate + UDP-N-acetylmuramoyl-L-alanyl-D-glutamyl-meso-2,6-diaminopimeloyl-D-alanyl-D-alanine  (cytosol)

54. phospho-N-acetylmuramoyl-pentapeptide-transferase (meso-2,6-diaminopimelate), EC 2.7.8.13
   Undecaprenyl phosphate + UDP-N-acetylmuramoyl-L-alanyl-D-glutamyl-meso-2,6-diaminopimeloyl-D-alanyl-D-alanine → UMP + Undecaprenyl-diphospho-N-acetylmuramoyl-L-alanyl-D-glutamyl-meso-2,6-diaminopimeloyl-D-alanyl-D-alanine  (cytosol)

55. UDP-N-acetylglucosamine-N-acetylmuramyl-(pentapeptide)pyrophosphoryl-undecaprenol N-acetylglucosamine transferase, EC 2.4.1.227
   Undecaprenyl-diphospho-N-acetylmuramoyl-L-alanyl-D-glutamyl-meso-2,6-diaminopimeloyl-D-alanyl-D-alanine + UDP-N-acetyl-D-glucosamine → H+ + UDP + Undecaprenyl-diphospho-N-acetylmuramoyl-(N-acetylglucosamine)-L-ala-D-glu-meso-2,6-diaminopimeloyl-D-ala-D-ala  (cytosol)

56. mannose-1-phosphate guanylyltransferase(GDP), EC 2.7.7.22
   H+ + GDP + D-Mannose 1-phosphate → Phosphate + GDP-D-mannose  (cytosol)

57. GDP-D-mannose dehydratase, EC 4.2.1.47
   GDP-D-mannose → H2O + GDP-4-dehydro-6-deoxy-D-mannose  (cytosol)

58. undecaprenyl-diphosphatase
   H2O + Undecaprenyl diphosphate → H+ + Phosphate + Undecaprenyl phosphate  (cytosol)

59. glucose-1-phosphate thymidylyltransferase, EC 2.7.7.24
   H+ + dTTP + D-Glucose 1-phosphate → Diphosphate + dTDPglucose  (cytosol)

60. dTDPglucose 4,6-dehydratase, EC 4.2.1.46
   dTDPglucose → H2O + dTDP-4-dehydro-6-deoxy-D-glucose  (cytosol)

61. dTDP-4-dehydrorhamnose 3,5-epimerase, EC 5.1.3.13
   dTDP-4-dehydro-6-deoxy-D-glucose → dTDP-4-dehydro-6-deoxy-L-mannose  (cytosol)

62. dTDP-4-dehydrorhamnose reductase, EC 1.1.1.133
   H+ + NADPH + dTDP-4-dehydro-6-deoxy-L-mannose → NADP+ + dTDP-L-rhamnose  (cytosol)

63. myo-inositol 1-phosphatase, EC 3.1.3.25
   H2O + 1D-myo-Inositol 1-phosphate → Phosphate + myo-Inositol  (cytosol)

64. glucosamine-1-phosphate N-acetyltransferase, EC 2.3.1.157, 2.3.1.4
   Acetyl-CoA + D-Glucosamine 1-phosphate → H+ + CoA + N-Acetyl-D-glucosamine 1-phosphate  (cytosol)

65. UDP-N-acetylglucosamine diphosphorylase, EC 2.7.7.23
   H+ + UTP + N-Acetyl-D-glucosamine 1-phosphate → Diphosphate + UDP-N-acetyl-D-glucosamine  (cytosol)

66. UDP-N-acetylglucosamine 1-carboxyvinyltransferase, EC 2.5.1.7
   Phosphoenolpyruvate + UDP-N-acetyl-D-glucosamine → Phosphate + UDP-N-acetyl-3-O-(1-carboxyvinyl)-D-glucosamine  (cytosol)

67. UDP-N-acetylenolpyruvoylglucosamine reductase, EC 1.3.1.98
   H+ + NADPH + UDP-N-acetyl-3-O-(1-carboxyvinyl)-D-glucosamine → NADP+ + UDP-N-acetylmuramate  (cytosol)

68. UDP-N-acetylmuramoyl-L-alanine synthetase, EC 6.3.2.8
   ATP + L-Alanine + UDP-N-acetylmuramate → ADP + H+ + Phosphate + UDP-N-acetylmuramoyl-L-alanine  (cytosol)

69. UDP-N-acetylmuramoyl-L-alanyl-D-glutamate synthetase, EC 6.3.2.9
   ATP + D-Glutamate + UDP-N-acetylmuramoyl-L-alanine → ADP + H+ + Phosphate + UDP-N-acetylmuramoyl-L-alanyl-D-glutamate  (cytosol)

70. UDP-N-acetylmuramoyl-L-alanyl-D-glutamyl-meso-2,6-diaminopimelate synthetase, EC 6.3.2.13
   ATP + meso-2,6-Diaminoheptanedioate + UDP-N-acetylmuramoyl-L-alanyl-D-glutamate → ADP + H+ + Phosphate + UDP-N-acetylmuramoyl-L-alanyl-D-gamma-glutamyl-meso-2,6-diaminopimelate  (cytosol)